One subsystem of SRR9206466.asm1 (Gibbons-Lab/2021_microbiome_course_data), a genome-scale metabolic model of an organism or community that the file does not name: 9 reactions and 5 genes.
The model file names no subsystems; reactions are grouped by the subsystem or pathway that their identifiers have in BiGG, VMH, KEGG or MetaCyc, so a group may be only a fragment of its pathway.

reaction | equation | compartment | EC | gene rule | PMID
DGTP:pyruvate 2-O-phosphotransferase, cytosol | DGDP + H+ + Phosphoenolpyruvate => DGTP + Pyruvate | cytosol | 2.7.1.40 | k141_306_57 | -
Allantoin transport in via proton symport | Allantoin [extracellular space] + H+ [extracellular space] => Allantoin [cytosol] + H+ [cytosol] | several | - | - | -
AP3S | ADP + ATP + 4 H+ => P1,P3-Bis(5-adenosyl) triphosphate + Diphosphate | cytosol | - | k141_1144_70 | -
TPHAP | H2O + P1,P3-Bis(5-adenosyl) triphosphate => ADP + AMP + 5 H+ | cytosol | - | - | -
ATAH_1 | Allantoate + H2O <=> (-)-Ureidoglycolate + Urea | cytosol | - | - | -
Deoxyguanosine kinase | ATP + Deoxyguanosine => ADP + DGMP + H+ | cytosol | 2.7.1.113, 2.7.1.145, 2.7.1.74 | k141_1177_127 or k141_306_38 | -
GDPDPKE | ATP + GTP + 6 H+ => AMP + PppGpp | cytosol | - | k141_1177_93 | -
PPGPPDPE | H2O + PppGpp => GTP + 7 H+ + Diphosphate | cytosol | - | k141_1177_93 | -
DATP:pyruvate O2-phosphotransferase Purine metabolism EC:2.7.1.40 | DADP + H+ + Phosphoenolpyruvate => DATP + Pyruvate | cytosol | 2.7.1.40 | k141_306_57 | -

Subsystem: Purine metabolism